bc1011 (lanl/metconsin): Glycerophospholipid metabolism
Organism: an organism or community that the file does not name
9 reactions and 1 gene.
The model file names no subsystems; reactions are grouped by the subsystem or pathway that their identifiers have in BiGG, VMH, KEGG or MetaCyc, so a group may be only a fragment of its pathway.

reaction | equation | compartment | EC | gene rule | PMID
glycerol-3-phosphate acyltransferase (C12:0) | Glycerol-3-phosphate + Dodecanoyl-ACP => ACP + 1-dodecanoyl-sn-glycerol 3-phosphate | cytosol | 2.3.1.15 | KMGCBKHC_00631 | -
glycerol-3-phosphate acyltransferase (C14:1) | 2 H+ + Glycerol-3-phosphate + Tetradecenoyl-ACP => ACP + 1-tetradec-7-enoyl-sn-glycerol 3-phosphate | cytosol | 2.3.1.15 | KMGCBKHC_00631 | -
glycerol-3-phosphate acyltransferase (C16:0) | 2 H+ + Glycerol-3-phosphate + Palmitoyl-ACP => ACP + 1-hexadecanoyl-sn-glycerol 3-phosphate | cytosol | 2.3.1.15 | KMGCBKHC_00631 | -
diacylglycerol kinase (n-C18:0) | 1,2-Diacyl-sn-glycerol dioctadecanoyl + ATP => ADP + 1,2-dioctadecanoyl-sn-glycerol 3-phosphate | cytosol | 2.7.1.107 | - | -
CDP-Diacylglycerol pyrophostatase (n-C18:0) | CMP + H+ + 1,2-dioctadecanoyl-sn-glycerol 3-phosphate => H2O + CDP-1,2-dioctadecanoylglycerol | cytosol | 3.6.1.26 | - | -
Phosphatidylserine syntase (n-C18:0) | CDP-1,2-dioctadecanoylglycerol + L-Serine => phosphatidylserine dioctadecanoyl + 2 H+ + CMP | cytosol | 2.7.8.8 | - | -
Phosphatidylserine decarboxylase (n-C18:0) | 2 H+ + phosphatidylserine dioctadecanoyl => CO2 + phosphatidylethanolamine dioctadecanoyl | cytosol | 4.1.1.65 | - | -
cardiolipin hydrolase (periplasm, n-C18:0) | 1,2-dioctadecanoyl-sn-glycerol 3-phosphate + Phosphatidylglycerol dioctadecanoyl => cardiolipin tetraoctadecanoyl + H2O | cytosol | - | - | -
cardiolipin synthase (periplasmic, n-C18:0) | cardiolipin tetraoctadecanoyl + Glycerol => 2 Phosphatidylglycerol dioctadecanoyl | cytosol | - | - | -